Fatty acid biosynthesis in Helicobacter pylori UM032
Subsystem of 1311573.5 (emmamglass/Bacterial_Pathogens_GENRE_Database), a genome-scale metabolic model of Helicobacter pylori UM032. It holds 42 reactions and 11 genes.
The model file names no subsystems; reactions are grouped by the subsystem or pathway that their identifiers have in BiGG, VMH, KEGG or MetaCyc, so a group may be only a fragment of its pathway.
Gene identifiers with a prefix, such as hpyr:K747_06855, appear to be sequence matches in KEGG and can belong to other species.

1. ACCOACr (rxn38011_c), EC 6.4.1.2
   ATP + Acetyl-CoA + H2CO3 -> Malonyl-CoA + ADP + Phosphate + H+  (cytosol)
   Genes: hpyr:K747_06855 or hpyr:K747_05625 or hpyr:K747_06165 or hpyr:K747_05630

2. FabD (rxn30156_c), EC 2.3.1.39, 2.3.1.85, 2.3.1.86
   H+ + Malonyl-CoA + ACP <-> CoA + Malonyl-acyl-carrierprotein-  (cytosol)
   Genes: hpyr:K747_09255

3. 3-oxo-hexanoyl-[acyl-carrier protein] synthase (rxn38482_c), EC 2.3.1.179, 2.3.1.180, 2.3.1.41
   Butyryl-ACP + Malonyl-acyl-carrierprotein- <-> 3-Oxohexanoyl-[acp] + ACP + CO2  (cytosol)
   Genes: hpyr:K747_06860

4. 3-Hydroxyhexanoyl-[Acyl-Carrier Protein] Reductase (rxn38484_c), EC 1.1.1.100, 2.3.1.85, 2.3.1.86
   D-3-Hydroxyhexanoyl-[acp] + NADP <-> NADPH + 3-Oxohexanoyl-[acp]  (cytosol)
   Genes: hpyr:K747_06875 or pmx:PERMA_1399

5. 3-oxoacyl-[acyl-carrier-protein] synthase (rxn31276_c), EC 2.3.1.179, 2.3.1.180, 2.3.1.41
   Myristoyl-ACP + Malonyl-acyl-carrierprotein- <-> 3-oxohexadecanoyl-acp + CO2 + ACP  (cytosol)
   Genes: hpyr:K747_06860

6. (3R)-3-Hydroxypalmitoyl-[acyl-carrier-protein]:NADP+ oxidoreductase (rxn31257_c), EC 1.1.1.100, 2.3.1.85, 2.3.1.86
   R-3-hydroxypalmitoyl-acyl-carrierprotein- + NADP + 2 H+ <-> NADPH + 3-oxohexadecanoyl-acp  (cytosol)
   Genes: hpyr:K747_06875 or pmx:PERMA_1399

7. 3-oxo-decanoyl-[acyl-carrier protein] synthase (rxn38486_c), EC 2.3.1.179, 2.3.1.180, 2.3.1.41
   Octanoyl-ACP + Malonyl-acyl-carrierprotein- <-> 3-oxodecanoyl-acp + CO2 + ACP  (cytosol)
   Genes: hpyr:K747_06860

8. (3R)-3-Hydroxydecanoyl-[acyl-carrier-protein]:NADP+ oxidoreductase (rxn31255_c), EC 1.1.1.100, 2.3.1.85, 2.3.1.86
   (R)-3-Hydroxydecanoyl-[acyl-carrier protein] + NADP <-> NADPH + H+ + 3-oxodecanoyl-acp  (cytosol)
   Genes: hpyr:K747_06875 or pmx:PERMA_1399

9. Beta-Ketoacyl-Acp Synthetase (rxn38490_c), EC 2.3.1.179, 2.3.1.180, 2.3.1.41
   Dodecanoyl-ACP + Malonyl-acyl-carrierprotein- <-> 3-oxotetradecanoyl-acp + CO2 + ACP  (cytosol)
   Genes: hpyr:K747_06860

10. 3-Oxo-Meristoyl-[Acyl-Carrier Protein] Reductase (rxn38492_c), EC 1.1.1.100, 2.3.1.85, 2.3.1.86
   NADP + HMA <-> NADPH + 3-oxotetradecanoyl-acp  (cytosol)
   Genes: hpyr:K747_06875 or pmx:PERMA_1399

11. 3-oxo-octanoyl-[acyl-carrier protein] synthase (rxn38485_c), EC 2.3.1.179, 2.3.1.180, 2.3.1.41
   Hexanoyl-ACP + H+ + Malonyl-acyl-carrierprotein- <-> 3-oxooctanoyl-acp + CO2 + ACP  (cytosol)
   Genes: hpyr:K747_06860

12. (3R)-3-Hydroxyoctanoyl-[acyl-carrier-protein]:NADP+ oxidoreductase (rxn31256_c), EC 1.1.1.100, 2.3.1.85, 2.3.1.86
   (R)-3-Hydroxyoctanoyl-[acyl-carrier protein] + NADP <-> NADPH + H+ + 3-oxooctanoyl-acp  (cytosol)
   Genes: hpyr:K747_06875 or pmx:PERMA_1399

13. Acetoacetyl-[Acyl-Carrier Protein] Synthase (rxn37965_c), EC 2.3.1.179, 2.3.1.180, 2.3.1.41
   Acetyl-ACP + Malonyl-acyl-carrierprotein- <-> Acetoacetyl-ACP + CO2 + ACP  (cytosol)
   Genes: hpyr:K747_06860

14. (3R)-3-Hydroxybutanoyl-[acyl-carrier protein]:NADP+ oxidoreductase (rxn31254_c), EC 1.1.1.100, 2.3.1.85, 2.3.1.86
   (R)-3-Hydroxybutanoyl-[acyl-carrier protein] + NADP <-> NADPH + Acetoacetyl-ACP  (cytosol)
   Genes: hpyr:K747_06875 or pmx:PERMA_1399

15. 3-oxo-dodecanoyl-[acyl-carrier protein] synthase (rxn38487_c), EC 2.3.1.179, 2.3.1.180, 2.3.1.41
   Decanoyl-ACP + Malonyl-acyl-carrierprotein- <-> 3-oxododecanoyl-acp + CO2 + ACP  (cytosol)
   Genes: hpyr:K747_06860

16. 3-Oxo-Dodecanoyl-[Acyl-Carrier Protein] Reductase (rxn38489_c), EC 1.1.1.100, 2.3.1.85, 2.3.1.86
   D-3-Hydroxydodecanoyl-[acp] + NADP <-> NADPH + 3-oxododecanoyl-acp  (cytosol)
   Genes: hpyr:K747_06875 or pmx:PERMA_1399

17. 3-Oxoacyl-[Acyl-Carrier-Protein] Synthase Homolog (rxn30096_c), EC 2.3.1.-, 2.3.1.179, 2.3.1.41
   hexadecanoyl-acp + H+ + Malonyl-acyl-carrierprotein- <-> 3-Oxostearoyl-[acp] + CO2 + ACP  (cytosol)
   Genes: hpyr:K747_06860

18. 3-oxoacyl-[acyl-carrier-protein] reductase (rxn30175_c), EC 1.1.1.100
   NADPH + H+ + 3-Oxostearoyl-[acp] <-> 3-Hydroxystearoyl-[acp] + NADP  (cytosol)
   Genes: hpyr:K747_06875 or pmx:PERMA_1399

19. 3-Hydroxyacyl-Thioester Dehydratase (rxn30140_c), EC 4.2.1.-
   3-Hydroxystearoyl-[acp] <-> (2E)-Octadecenoyl-[acp] + H2O  (cytosol)
   Genes: hef:HPF16_0027

20. Trans-Octadec-2-Enoyl-[Acyl-Carrier-Protein] Reductase (rxn25720_c), EC 1.3.1.-, 1.3.1.9
   Stearoyl-[acyl-carrier protein] + NAD <-> NADH + H+ + (2E)-Octadecenoyl-[acp]  (cytosol)
   Genes: hpyr:K747_09625

21. Acyl-Coenzyme A Ligase (rxn37337_c), EC 6.2.1.3
   Palmitate + ATP + CoA -> Palmitoyl-CoA + PPi + AMP + H+  (cytosol)
   Genes: ful:C4N20_00865

22. Fatty-Acid Synthase (rxn31323_c), EC 2.3.1.85, 2.3.1.86, 4.2.1.58
   (R)-3-Hydroxyoctanoyl-[acyl-carrier protein] <-> (2E)-Octenoyl-[acp] + H2O  (cytosol)
   Genes: hef:HPF16_0027

23. Enoyl-[Acyl-Carrier-Protein] Reductase (Nadph) (N-C8:0) (rxn34718_c), EC 1.3.1.10, 1.3.1.39, 2.3.1.85
   NADPH + H+ + (2E)-Octenoyl-[acp] <-> NADP + Octanoyl-ACP  (cytosol)
   Genes: hpyr:K747_09625

24. Trans Oct-2-Enoyl-[Acp] Reductase (rxn25746_c), EC 1.3.1.9, 2.3.1.86
   NAD + Octanoyl-ACP <-> NADH + H+ + (2E)-Octenoyl-[acp]  (cytosol)
   Genes: hpyr:K747_09625

25. Fatty-Acid Synthase (rxn31322_c), EC 2.3.1.85, 2.3.1.86, 4.2.1.58
   D-3-Hydroxyhexanoyl-[acp] <-> (2E)-Hexenoyl-[acp] + H2O  (cytosol)
   Genes: hef:HPF16_0027

26. Enoyl-[Acyl-Carrier-Protein] Reductase (Nadph) (N-C6:0) (rxn34717_c), EC 1.3.1.10, 1.3.1.39, 2.3.1.85
   NADPH + H+ + (2E)-Hexenoyl-[acp] <-> NADP + Hexanoyl-ACP  (cytosol)
   Genes: hpyr:K747_09625

27. Trans Hex-2-Enoyl-[Acp]-Reductase (rxn25745_c), EC 1.3.1.9, 2.3.1.86
   NAD + Hexanoyl-ACP <-> NADH + H+ + (2E)-Hexenoyl-[acp]  (cytosol)
   Genes: hpyr:K747_09625

28. Fatty-Acid Synthase (rxn31324_c), EC 2.3.1.85, 2.3.1.86, 4.2.1.58
   (R)-3-Hydroxydecanoyl-[acyl-carrier protein] <-> (2E)-Decenoyl-[acp] + H2O + H+  (cytosol)
   Genes: hef:HPF16_0027

29. 2enoyl-acp reductase (c10:0) (rxn31272_c), EC 1.3.1.9, 2.3.1.86
   NAD + Decanoyl-ACP <-> NADH + 2 H+ + (2E)-Decenoyl-[acp]  (cytosol)
   Genes: hpyr:K747_09625

30. Enoyl-[Acyl-Carrier-Protein] Reductase (Nadph) (N-C10:0) (rxn34709_c), EC 1.3.1.10, 2.3.1.85
   NADPH + 2 H+ + (2E)-Decenoyl-[acp] <-> NADP + Decanoyl-ACP  (cytosol)
   Genes: hpyr:K747_09625

31. Crotonoyl-[Acyl-Carrier-Protein] Hydratase (rxn31321_c), EC 4.2.1.58
   (R)-3-Hydroxybutanoyl-[acyl-carrier protein] <-> But-2-enoyl-[acyl-carrier protein] + H2O  (cytosol)
   Genes: hef:HPF16_0027

32. 2enoyl-acp reductase (c4:0) (rxn31253_c), EC 1.3.1.9, 2.3.1.86
   NAD + Butyryl-ACP <-> NADH + 2 H+ + But-2-enoyl-[acyl-carrier protein]  (cytosol)
   Genes: hpyr:K747_09625

33. Enoyl-[Acyl-Carrier-Protein] Reductase (Nadph) (N-C4:0) (rxn34716_c), EC 1.3.1.10
   NADPH + 2 H+ + But-2-enoyl-[acyl-carrier protein] <-> NADP + Butyryl-ACP  (cytosol)
   Genes: hpyr:K747_09625

34. Fatty-Acid Synthase (rxn31325_c), EC 2.3.1.85, 2.3.1.86, 4.2.1.58
   D-3-Hydroxydodecanoyl-[acp] <-> (2E)-Dodecenoyl-[acp] + H2O  (cytosol)
   Genes: hef:HPF16_0027

35. Trans Dodec-2-Enoyl-[Acp] Reductase (rxn25749_c), EC 1.3.1.9, 2.3.1.86
   NAD + Dodecanoyl-ACP <-> NADH + 2 H+ + (2E)-Dodecenoyl-[acp]  (cytosol)
   Genes: hpyr:K747_09625

36. Enoyl-[Acyl-Carrier-Protein] Reductase (Nadph) (N-C12:0) (rxn34710_c), EC 1.3.1.10, 1.3.1.39, 2.3.1.85
   NADPH + 2 H+ + (2E)-Dodecenoyl-[acp] <-> NADP + Dodecanoyl-ACP  (cytosol)
   Genes: hpyr:K747_09625

37. Fatty-Acid Synthase (rxn31326_c), EC 2.3.1.85, 2.3.1.86, 4.2.1.59
   HMA <-> (2E)-Tetradecenoyl-[acp] + H2O  (cytosol)
   Genes: hef:HPF16_0027

38. C-acyltransferase(decarboxylating, oxoacyl- and enoyl-reducing) (rxn31275_c), EC 1.3.1.9, 2.3.1.86
   NAD + Myristoyl-ACP <-> NADH + 2 H+ + (2E)-Tetradecenoyl-[acp]  (cytosol)
   Genes: hpyr:K747_09625

39. C-acyltransferase(decarboxylating, oxoacyl- and enoyl-reducing and (rxn30116_c), EC 1.3.1.10, 2.3.1.85
   NADP + Myristoyl-ACP <-> NADPH + 2 H+ + (2E)-Tetradecenoyl-[acp]  (cytosol)
   Genes: hpyr:K747_09625

40. Fatty-Acid Synthase (rxn31327_c), EC 2.3.1.85, 2.3.1.86, 4.2.1.61
   2 H+ + R-3-hydroxypalmitoyl-acyl-carrierprotein- <-> (2E)-Hexadecenoyl-[acp] + H2O  (cytosol)
   Genes: hef:HPF16_0027

41. Hexadecanoyl-[Acyl-Carrier Protein:Malonyl-Coa (rxn31887_c), EC 1.3.1.10, 2.3.1.85
   NADPH + H+ + (2E)-Hexadecenoyl-[acp] <-> NADP + hexadecanoyl-acp  (cytosol)
   Genes: hpyr:K747_09625

42. 2enoyl-acp reductase (c16:0) (rxn31277_c), EC 1.3.1.9, 2.3.1.86
   NAD + hexadecanoyl-acp <-> NADH + H+ + (2E)-Hexadecenoyl-[acp]  (cytosol)
   Genes: hpyr:K747_09625